A KEGG organism pathway
Organism: Pan troglodytes (chimpanzee) (Eukaryotes > Animals > Mammals > Primates)
Projected from a reference pathway through KEGG orthologs, so not all of it need apply to this organism.

## Reaction sequence 1
(1) ADP => dADP. dADP + Thioredoxin disulfide + H2O <=> Thioredoxin + ADP (R02017, EC 1.17.4.1). Catalysed by ribonucleoside-diphosphate reductase subunit M1: RRM1 (450974); ribonucleoside-diphosphate reductase subunit M2: RRM2 (459024), RRM2B (472832).
(2) dADP <=> dATP. ATP + dADP <=> ADP + dATP (R01137, EC 2.7.4.6). Catalysed by nucleoside-diphosphate kinase: NME1 (100533953), NME4 (100611890), 101059613, 107969275, 112204144, NME7 (457498), NME6 (460343), NME3 (467867); adenylate/nucleoside-diphosphate kinase: AK9 (748497).
(3) New starting compound: GDP => dGDP. dGDP + Thioredoxin disulfide + H2O <=> GDP + Thioredoxin (R02019, EC 1.17.4.1). Catalysed by ribonucleoside-diphosphate reductase subunit M1: RRM1; ribonucleoside-diphosphate reductase subunit M2: RRM2, RRM2B.
(4) dGDP <=> dGTP. ATP + dGDP <=> ADP + dGTP (R01857, EC 2.7.4.6). Catalysed by nucleoside-diphosphate kinase: NME1, NME4, 101059613, 107969275, 112204144, NME7, NME6, NME3; adenylate/nucleoside-diphosphate kinase: AK9.
(5) New starting compound: CDP => dCDP. dCDP + Thioredoxin disulfide + H2O <=> Thioredoxin + CDP (R02024, EC 1.17.4.1). Catalysed by ribonucleoside-diphosphate reductase subunit M1: RRM1; ribonucleoside-diphosphate reductase subunit M2: RRM2, RRM2B.
(6) dCDP <=> dCTP. ATP + dCDP <=> ADP + dCTP (R02326, EC 2.7.4.6). Catalysed by nucleoside-diphosphate kinase: NME1, NME4, 101059613, 107969275, 112204144, NME7, NME6, NME3; adenylate/nucleoside-diphosphate kinase: AK9.
(7) New starting compound: UDP <=> dUDP. dUDP + Thioredoxin disulfide + H2O <=> Thioredoxin + UDP (R02018, EC 1.17.4.1). Catalysed by ribonucleoside-diphosphate reductase subunit M1: RRM1; ribonucleoside-diphosphate reductase subunit M2: RRM2, RRM2B.
(8) dUDP <=> dUTP. ATP + dUDP <=> ADP + dUTP (R02331, EC 2.7.4.6). Catalysed by nucleoside-diphosphate kinase: NME1, NME4, 101059613, 107969275, 112204144, NME7, NME6, NME3; adenylate/nucleoside-diphosphate kinase: AK9.

## Reaction sequence 2
(1) AMP => IMP. AMP + H2O <=> IMP + Ammonia (R00181, EC 3.5.4.6). Catalysed by AMP deaminase: AMPD3 (451685), AMPD1 (457144), AMPD2 (469403).
(2) IMP => Inosine. IMP + H2O <=> Inosine + Orthophosphate (R01126, EC 3.1.3.5). Catalysed by 5'-nucleotidase: NT5C2 (450706), NT5M (454474), NT5C1A (469289), NT5C1B (470316), NT5DC4 (470484), NT5C (736760); 5'-nucleotidase: NT5E (462864).
(3) From the substrate of step 1: AMP => Adenosine. AMP + H2O <=> Adenosine + Orthophosphate (R00183, EC 3.1.3.5). Catalysed by 5'-nucleotidase: NT5C2, NT5M, NT5C1A, NT5C1B, NT5DC4, NT5C; 5'-nucleotidase: NT5E.
(4) Adenosine => Inosine. Adenosine + H2O <=> Inosine + Ammonia (R01560, EC 3.5.4.4). Catalysed by adenosine deaminase: ADA (741760); purine-nucleoside/S-methyl-5'-thioadenosine phosphorylase / adenosine deaminase: LACC1 (452569); adenosine deaminase CECR1: ADA2 (458631).
(5) Inosine <=> Hypoxanthine. Inosine + Orthophosphate <=> Hypoxanthine + alpha-D-Ribose 1-phosphate (R01863, EC 2.4.2.1). Catalysed by purine-nucleoside phosphorylase: PNP (737850); purine-nucleoside/S-methyl-5'-thioadenosine phosphorylase / adenosine deaminase: LACC1.
(6) Hypoxanthine => Xanthine. Hypoxanthine + NAD+ + H2O <=> Xanthine + NADH + H+ (R01768, EC 1.17.1.4). Catalysed by xanthine dehydrogenase/oxidase: XDH (470347). Alternatively: Hypoxanthine + Oxygen + H2O <=> Xanthine + Hydrogen peroxide (R01769, EC 1.17.3.2). Catalysed by xanthine dehydrogenase/oxidase: XDH.
(7) Xanthine => Urate. Xanthine + NAD+ + H2O <=> Urate + NADH + H+ (R02103, EC 1.17.1.4). Catalysed by xanthine dehydrogenase/oxidase: XDH. Alternatively: Xanthine + H2O + Oxygen <=> Urate + Hydrogen peroxide (R02107, EC 1.17.3.2). Catalysed by xanthine dehydrogenase/oxidase: XDH.

## Reaction sequence 3
(1) UDP <=> dUDP. Reaction R02018 (RRM1, RRM2, RRM2B), as in step 7 of reaction sequence 1.
(2) dUDP <=> dUTP. Reaction R02331 (NME1, NME4, 101059613, 107969275, 112204144, NME7, NME6, NME3, AK9), as in step 8 of reaction sequence 1.
(3) dUTP => dUMP. dUTP + H2O <=> dUMP + Diphosphate (R02100, EC 3.6.1.23). Catalysed by dUTP diphosphatase: DUT (467675).
(4) dUMP => dTMP. dUMP + 5,10-Methylenetetrahydrofolate <=> Dihydrofolate + dTMP (R02101, EC 2.1.1.45). Catalysed by thymidylate synthase: TYMS (740018).
(5) dTMP => dTDP. ATP + dTMP <=> ADP + dTDP (R02094, EC 2.7.4.9). Catalysed by dTMP kinase: DTYMK (744320).
(6) dTDP <=> dTTP. ATP + dTDP <=> ADP + dTTP (R02093, EC 2.7.4.6). Catalysed by nucleoside-diphosphate kinase: NME1, NME4, 101059613, 107969275, 112204144, NME7, NME6, NME3; adenylate/nucleoside-diphosphate kinase: AK9.

## Reaction sequence 4
(1) IMP => N6-(1,2-Dicarboxyethyl)-AMP. GTP + IMP + L-Aspartate <=> GDP + Orthophosphate + N6-(1,2-Dicarboxyethyl)-AMP (R01135, EC 6.3.4.4). Catalysed by adenylosuccinate synthase: ADSS2 (457865), ADSS1 (467568).
(2) N6-(1,2-Dicarboxyethyl)-AMP => AMP. N6-(1,2-Dicarboxyethyl)-AMP <=> Fumarate + AMP (R01083, EC 4.3.2.2). Catalysed by adenylosuccinate lyase: ADSL (100608083).
(3) AMP <=> ADP. ATP + AMP <=> 2 ADP (R00127, EC 2.7.4.3). Catalysed by adenylate kinase: 107969652, AK4 (450169), AK7 (453145), AK2 (456723), AK5 (456963), AK1 (464756), AK8 (464817); adenylate kinase: AK6 (461833); adenylate/nucleoside-diphosphate kinase: AK9. Alternatively: Nucleoside triphosphate + AMP <=> NDP + ADP (R00333, EC 2.7.4.10). Catalysed by nucleoside-triphosphate--adenylate kinase: AK3 (464977).
(4) ADP <=> ATP. ATP + NDP <=> ADP + Nucleoside triphosphate (R00331, EC 2.7.4.6). Catalysed by nucleoside-diphosphate kinase: NME1, NME4, 101059613, 107969275, 112204144, NME7, NME6, NME3; adenylate/nucleoside-diphosphate kinase: AK9.

## Reaction sequence 5
(1) IMP => Xanthosine 5'-phosphate. IMP + NAD+ + H2O <=> Xanthosine 5'-phosphate + NADH + H+ (R01130, EC 1.1.1.205). Catalysed by IMP dehydrogenase: IMPDH2 (460362), IMPDH1 (463864), 465053, 473569.
(2) Xanthosine 5'-phosphate => GMP. ATP + Xanthosine 5'-phosphate + Ammonia <=> AMP + Diphosphate + GMP (R01230, EC 6.3.5.2). Catalysed by GMP synthase (glutamine-hydrolysing): GMPS (460797). Alternatively: ATP + Xanthosine 5'-phosphate + L-Glutamine + H2O <=> AMP + Diphosphate + GMP + L-Glutamate (R01231, EC 6.3.5.2). Catalysed by GMP synthase (glutamine-hydrolysing): GMPS.
(3) GMP <=> GDP. ATP + GMP <=> ADP + GDP (R00332, EC 2.7.4.8). Catalysed by guanylate kinase: GUK1 (740432).
(4) GDP <=> GTP. ATP + GDP <=> ADP + GTP (R00330, EC 2.7.4.6). Catalysed by nucleoside-diphosphate kinase: NME1, NME4, 101059613, 107969275, 112204144, NME7, NME6, NME3; adenylate/nucleoside-diphosphate kinase: AK9.

## Reaction sequence 6
(1) UMP <=> UDP. ATP + UMP <=> ADP + UDP (R00158, EC 2.7.4.14). Catalysed by UMP-CMP kinase: CMPK1 (456837); UMP-CMP kinase 2, mitochondrial: CMPK2 (459005).
(2) UDP <=> UTP. ATP + UDP <=> ADP + UTP (R00156, EC 2.7.4.6). Catalysed by nucleoside-diphosphate kinase: NME1, NME4, 101059613, 107969275, 112204144, NME7, NME6, NME3; adenylate/nucleoside-diphosphate kinase: AK9.
(3) UTP => CTP. ATP + UTP + Ammonia <=> ADP + Orthophosphate + CTP (R00571, EC 6.3.4.2). Catalysed by CTP synthase: CTPS2 (107971131), CTPS1 (469296). Alternatively: ATP + UTP + L-Glutamine + H2O <=> ADP + Orthophosphate + CTP + L-Glutamate (R00573, EC 6.3.4.2). Catalysed by CTP synthase: CTPS2, CTPS1.
(4) CTP <=> CDP. ATP + CDP <=> ADP + CTP (R00570, EC 2.7.4.6). Catalysed by nucleoside-diphosphate kinase: NME1, NME4, 101059613, 107969275, 112204144, NME7, NME6, NME3; adenylate/nucleoside-diphosphate kinase: AK9.

## Reaction sequence 7
(1) GMP => Guanosine. GMP + H2O <=> Guanosine + Orthophosphate (R01227, EC 3.1.3.5). Catalysed by 5'-nucleotidase: NT5C2, NT5M, NT5C1A, NT5C1B, NT5DC4, NT5C; 5'-nucleotidase: NT5E.
(2) Guanosine <=> Guanine. Guanosine + Orthophosphate <=> Guanine + alpha-D-Ribose 1-phosphate (R02147, EC 2.4.2.1). Catalysed by purine-nucleoside phosphorylase: PNP; purine-nucleoside/S-methyl-5'-thioadenosine phosphorylase / adenosine deaminase: LACC1.
(3) Guanine => Xanthine. Guanine + H2O <=> Xanthine + Ammonia (R01676, EC 3.5.4.3). Catalysed by guanine deaminase: GDA (472950).
(4) Xanthine => Urate. Reaction R02103 (XDH), as in step 7 of reaction sequence 2. Alternatively: Reaction R02107 (XDH), as in step 7 of reaction sequence 2.

## Further reactions
  ADP => AMP. ADP + H2O <=> AMP + Orthophosphate (R00122, EC 3.6.1.5). Catalysed by apyrase: ENTPD1 (100614135), ENTPD3 (460286), ENTPD8 (736974).
  Adenine <=> AMP. AMP + Diphosphate <=> Adenine + 5-Phospho-alpha-D-ribose 1-diphosphate (R00190, EC 2.4.2.7). Catalysed by adenine phosphoribosyltransferase: APRT (736305).
  Hypoxanthine => IMP. IMP + Diphosphate <=> Hypoxanthine + 5-Phospho-alpha-D-ribose 1-diphosphate (R01132, EC 2.4.2.8). Catalysed by hypoxanthine phosphoribosyltransferase: HPRT1 (735894).
  GDP => GMP. GDP + H2O <=> GMP + Orthophosphate (R00328, EC 3.6.1.5, 3.6.1.6). Catalysed by apyrase: ENTPD1, ENTPD3, ENTPD8; ectonucleoside triphosphate diphosphohydrolase 5/6: ENTPD5 (453027), ENTPD6 (458146); soluble calcium-activated nucleotidase 1: CANT1 (468345); ectonucleoside triphosphate diphosphohydrolase 4: ENTPD4 (464056).
  GMP => IMP. IMP + Ammonia + NADP+ <=> GMP + NADPH + H+ (R01134, EC 1.7.1.7). Catalysed by GMP reductase: GMPR (462453), GMPR2 (745051).
  Deoxyguanosine => dGMP. ATP + Deoxyguanosine <=> ADP + dGMP (R01967, EC 2.7.1.113). Catalysed by deoxycitidine/deoxyadenosine/deoxyguanosine kinase: 104008182, DCK (461273); deoxyguanosine kinase: DGUOK (459328).
  dGMP => Deoxyguanosine. dGMP + H2O <=> Deoxyguanosine + Orthophosphate (R01968, EC 3.1.3.5, 3.1.3.89). Catalysed by 5'-nucleotidase: NT5C2, NT5M, NT5C1A, NT5C1B, NT5DC4, NT5C; 5'-deoxynucleotidase: HDDC2 (746086); 5'-nucleotidase: NT5E.
  Deoxyguanosine <=> Guanine. Deoxyguanosine + Orthophosphate <=> Guanine + 2-Deoxy-D-ribose 1-phosphate (R01969, EC 2.4.2.1). Catalysed by purine-nucleoside phosphorylase: PNP.
  Guanine => GMP. GMP + Diphosphate <=> Guanine + 5-Phospho-alpha-D-ribose 1-diphosphate (R01229, EC 2.4.2.8). Catalysed by hypoxanthine phosphoribosyltransferase: HPRT1.
  dGMP <=> dGDP. ATP + dGMP <=> ADP + dGDP (R02090, EC 2.7.4.8). Catalysed by guanylate kinase: GUK1.
  CDP => CMP. CDP + H2O <=> CMP + Orthophosphate (R00514, EC 3.6.1.5). Catalysed by apyrase: ENTPD1, ENTPD3, ENTPD8.
  UMP => Uridine. UMP + H2O <=> Uridine + Orthophosphate (R00963, EC 3.1.3.5). Catalysed by 5'-nucleotidase: NT5C2, NT5M, NT5C1A, NT5C1B, NT5DC4, NT5C; 5'-nucleotidase: NT5E.
  Uridine => UMP. ATP + Uridine <=> ADP + UMP (R00964, EC 2.7.1.48). Catalysed by uridine kinase: UCKL1 (458424), UCK1 (745004), UCK2 (748077).
  Uridine => UMP. GTP + Uridine <=> GDP + UMP (R00968, EC 2.7.1.48). Catalysed by uridine kinase: UCKL1, UCK1, UCK2.
  Uridine <=> Uracil. Uridine + Orthophosphate <=> Uracil + alpha-D-Ribose 1-phosphate (R01876, EC 2.4.2.3). Catalysed by uridine phosphorylase: UPP2 (470566), UPP1 (472361).
  CMP => Cytidine. CMP + H2O <=> Cytidine + Orthophosphate (R00511, EC 3.1.3.5, 3.1.3.91). Catalysed by 5'-nucleotidase: NT5C2, NT5M, NT5C1A, NT5C1B, NT5DC4, NT5C; 5'-nucleotidase: NT5E; 7-methylguanosine nucleotidase: NT5C3A (472343), 739661, NT5C3B (743177).
  Cytidine => CMP. ATP + Cytidine <=> ADP + CMP (R00513, EC 2.7.1.48). Catalysed by uridine kinase: UCKL1, UCK1, UCK2.
  CMP <=> CDP. ATP + CMP <=> ADP + CDP (R00512, EC 2.7.4.14). Catalysed by UMP-CMP kinase: CMPK1; UMP-CMP kinase 2, mitochondrial: CMPK2.
  Cytidine => CMP. GTP + Cytidine <=> GDP + CMP (R00517, EC 2.7.1.48). Catalysed by uridine kinase: UCKL1, UCK1, UCK2.
  Cytidine => Uridine. Cytidine + H2O <=> Uridine + Ammonia (R01878, EC 3.5.4.5). Catalysed by cytidine deaminase: CDA (744046).
  dCTP => dCMP. dCTP + H2O <=> dCMP + Diphosphate (R01668, EC 3.6.1.12). Catalysed by dCTP diphosphatase: DCTPP1 (467948).
  dCMP => dUMP. dCMP + H2O <=> dUMP + Ammonia (R01663, EC 3.5.4.12). Catalysed by dCMP deaminase: DCTD (461620).
  dUMP => dUDP. ATP + dUMP <=> ADP + dUDP (R02098, EC 2.7.4.9). Catalysed by dTMP kinase: DTYMK.
  dUMP => Deoxyuridine. dUMP + H2O <=> Deoxyuridine + Orthophosphate (R02102, EC 3.1.3.5, 3.1.3.89). Catalysed by 5'-nucleotidase: NT5C2, NT5M, NT5C1A, NT5C1B, NT5DC4, NT5C; 5'-deoxynucleotidase: HDDC2; 5'-nucleotidase: NT5E.
  Deoxyuridine => dUMP. ATP + Deoxyuridine <=> ADP + dUMP (R02099, EC 2.7.1.21). Catalysed by thymidine kinase: TK2 (454144), TK1 (742176).
  dCMP => Deoxycytidine. dCMP + H2O <=> Deoxycytidine + Orthophosphate (R01664, EC 3.1.3.5, 3.1.3.89). Catalysed by 5'-nucleotidase: NT5C2, NT5M, NT5C1A, NT5C1B, NT5DC4, NT5C; 5'-deoxynucleotidase: HDDC2; 5'-nucleotidase: NT5E.
  Deoxycytidine => dCMP. ATP + Deoxycytidine <=> ADP + dCMP (R01666, EC 2.7.1.74). Catalysed by deoxycitidine/deoxyadenosine/deoxyguanosine kinase: 104008182, DCK.
  dCMP <=> dCDP. ATP + dCMP <=> ADP + dCDP (R01665, EC 2.7.4.14). Catalysed by UMP-CMP kinase: CMPK1; UMP-CMP kinase 2, mitochondrial: CMPK2.
  Deoxycytidine => Deoxyuridine. Deoxycytidine + H2O <=> Deoxyuridine + Ammonia (R02485, EC 3.5.4.5). Catalysed by cytidine deaminase: CDA.
  dTMP => Thymidine. dTMP + H2O <=> Thymidine + Orthophosphate (R01569, EC 3.1.3.5, 3.1.3.89). Catalysed by 5'-nucleotidase: NT5C2, NT5M, NT5C1A, NT5C1B, NT5DC4, NT5C; 5'-deoxynucleotidase: HDDC2; 5'-nucleotidase: NT5E.
  Thymidine => dTMP. ATP + Thymidine <=> ADP + dTMP (R01567, EC 2.7.1.21). Catalysed by thymidine kinase: TK2, TK1.
  Thymidine <=> Thymine. Thymidine + Orthophosphate <=> Thymine + 2-Deoxy-D-ribose 1-phosphate (R01570, EC 2.4.2.4). Catalysed by thymidine phosphorylase: TYMP (458941).
  dTDP => dTMP. dTDP + H2O <=> dTMP + Orthophosphate (R02092, EC 3.6.1.5). Catalysed by apyrase: ENTPD1, ENTPD3, ENTPD8.
  dTTP => dTDP. dTTP + H2O <=> dTDP + Orthophosphate (R02095, EC 3.6.1.5). Catalysed by apyrase: ENTPD1, ENTPD3, ENTPD8.
  dTTP => dTMP. dTTP + H2O <=> dTMP + Diphosphate (R11323, EC 3.6.1.9, 3.6.1.-). Catalysed by ectonucleotide pyrophosphatase/phosphodiesterase family member 1/3: ENPP3 (463000), ENPP1 (463002); putative bifunctional nucleoside triphosphate pyrophosphatase / methyltransferase: ASMTL (739415).
  Adenosine <=> AMP. ATP + Adenosine <=> ADP + AMP (R00185, EC 2.7.1.20). Catalysed by adenosine kinase: ADK (450902).
  Adenosine <=> Adenine. Adenosine + Orthophosphate <=> Adenine + alpha-D-Ribose 1-phosphate (R01561, EC 2.4.2.1). Catalysed by purine-nucleoside phosphorylase: PNP; purine-nucleoside/S-methyl-5'-thioadenosine phosphorylase / adenosine deaminase: LACC1.
  Xanthine => Xanthosine 5'-phosphate. Xanthosine 5'-phosphate + Diphosphate <=> Xanthine + 5-Phospho-alpha-D-ribose 1-diphosphate (R02142, EC 2.4.2.8). Catalysed by hypoxanthine phosphoribosyltransferase: HPRT1.
  Xanthosine 5'-phosphate => Xanthosine. Xanthosine 5'-phosphate + H2O <=> Xanthosine + Orthophosphate (R02719, EC 3.1.3.5). Catalysed by 5'-nucleotidase: NT5C2, NT5M, NT5C1A, NT5C1B, NT5DC4, NT5C; 5'-nucleotidase: NT5E.
  Xanthosine <=> Xanthine. Xanthosine + Orthophosphate <=> Xanthine + alpha-D-Ribose 1-phosphate (R02297, EC 2.4.2.1). Catalysed by purine-nucleoside phosphorylase: PNP.
  ATP => ADP. ATP + H2O <=> ADP + Orthophosphate (R00086, EC 3.6.1.15, 3.6.1.5, 3.6.1.-). Catalysed by adenosinetriphosphatase: ENTPD2 (464883); apyrase: ENTPD1, ENTPD3, ENTPD8; nucleoside-triphosphatase: NTPCR (744714).
  ATP => AMP. ATP + H2O <=> AMP + Diphosphate (R00087, EC 3.6.1.9). Catalysed by ectonucleotide pyrophosphatase/phosphodiesterase family member 1/3: ENPP3, ENPP1.
  GTP => GDP. GTP + H2O <=> GDP + Orthophosphate (R00335, EC 3.6.1.5). Catalysed by apyrase: ENTPD1, ENTPD3, ENTPD8.
  GTP => GMP. GTP + H2O <=> GMP + Diphosphate (R00426, EC 3.6.1.9). Catalysed by ectonucleotide pyrophosphatase/phosphodiesterase family member 1/3: ENPP3, ENPP1.
  UTP => UDP. UTP + H2O <=> UDP + Orthophosphate (R00159, EC 3.6.1.5). Catalysed by apyrase: ENTPD1, ENTPD3, ENTPD8.
  UTP => UMP. UTP + H2O <=> UMP + Diphosphate (R00662, EC 3.6.1.9, 3.6.1.-). Catalysed by ectonucleotide pyrophosphatase/phosphodiesterase family member 1/3: ENPP3, ENPP1; putative bifunctional nucleoside triphosphate pyrophosphatase / methyltransferase: ASMTL.
  CTP => CMP. CTP + H2O <=> CMP + Diphosphate (R00515, EC 3.6.1.9, 3.6.1.-). Catalysed by ectonucleotide pyrophosphatase/phosphodiesterase family member 1/3: ENPP3, ENPP1; putative bifunctional nucleoside triphosphate pyrophosphatase / methyltransferase: ASMTL.
  CTP => CDP. CTP + H2O <=> CDP + Orthophosphate (R00569, EC 3.6.1.5). Catalysed by apyrase: ENTPD1, ENTPD3, ENTPD8.
  XTP => Xanthosine 5'-phosphate. XTP + H2O <=> Xanthosine 5'-phosphate + Diphosphate (R02720, EC 3.6.1.66). Catalysed by XTP/dITP diphosphohydrolase: ITPA (746982).
  dIDP <=> dITP. ATP + dIDP <=> ADP + dITP (R03530, EC 2.7.4.6). Catalysed by nucleoside-diphosphate kinase: NME1, NME4, 101059613, 107969275, 112204144, NME7, NME6, NME3; adenylate/nucleoside-diphosphate kinase: AK9.
  dITP => 2'-Deoxyinosine 5'-phosphate. dITP + H2O <=> 2'-Deoxyinosine 5'-phosphate + Diphosphate (R03531, EC 3.6.1.66). Catalysed by XTP/dITP diphosphohydrolase: ITPA.
  2'-Deoxyinosine 5'-phosphate => Deoxyinosine. 2'-Deoxyinosine 5'-phosphate + H2O <=> Deoxyinosine + Orthophosphate (R12958, EC 3.1.3.5, 3.1.3.89). Catalysed by 5'-nucleotidase: NT5C2, NT5M, NT5C1A, NT5C1B, NT5DC4, NT5C; 5'-deoxynucleotidase: HDDC2; 5'-nucleotidase: NT5E.
  Deoxyinosine <=> Hypoxanthine. Deoxyinosine + Orthophosphate <=> Hypoxanthine + 2-Deoxy-D-ribose 1-phosphate (R02748, EC 2.4.2.1). Catalysed by purine-nucleoside phosphorylase: PNP.
  dIDP => 2'-Deoxyinosine 5'-phosphate. dIDP + H2O <=> 2'-Deoxyinosine 5'-phosphate + Orthophosphate (R10235, EC 3.6.1.64). Catalysed by U8 snoRNA-decapping enzyme: NUDT16 (107966544).
  ITP => IDP. ITP + H2O <=> IDP + Orthophosphate (R00719, EC 3.6.1.5). Catalysed by apyrase: ENTPD1, ENTPD3, ENTPD8.
  IDP <=> ITP. ATP + IDP <=> ADP + ITP (R00722, EC 2.7.4.6). Catalysed by nucleoside-diphosphate kinase: NME1, NME4, 101059613, 107969275, 112204144, NME7, NME6, NME3; adenylate/nucleoside-diphosphate kinase: AK9.
  IDP => IMP. IDP + H2O <=> IMP + Orthophosphate (R00961, EC 3.6.1.5, 3.6.1.6, 3.6.1.64). Catalysed by apyrase: ENTPD1, ENTPD3, ENTPD8; ectonucleoside triphosphate diphosphohydrolase 5/6: ENTPD5, ENTPD6; soluble calcium-activated nucleotidase 1: CANT1; ectonucleoside triphosphate diphosphohydrolase 4: ENTPD4; U8 snoRNA-decapping enzyme: NUDT16.
  dAMP <=> dADP. ATP + dAMP <=> ADP + dADP (R01547, EC 2.7.4.3). Catalysed by adenylate kinase: 107969652, AK4, AK7, AK2, AK5, AK1, AK8; adenylate kinase: AK6; adenylate/nucleoside-diphosphate kinase: AK9.
  dAMP => Deoxyadenosine. dAMP + H2O <=> Deoxyadenosine + Orthophosphate (R02088, EC 3.1.3.5, 3.1.3.89). Catalysed by 5'-nucleotidase: NT5C2, NT5M, NT5C1A, NT5C1B, NT5DC4, NT5C; 5'-deoxynucleotidase: HDDC2; 5'-nucleotidase: NT5E.
  Deoxyadenosine => dAMP. ATP + Deoxyadenosine <=> ADP + dAMP (R02089, EC 2.7.1.76). Catalysed by deoxycitidine/deoxyadenosine/deoxyguanosine kinase: 104008182, DCK.
  Deoxyadenosine => Deoxyinosine. Deoxyadenosine + H2O <=> Deoxyinosine + Ammonia (R02556, EC 3.5.4.4). Catalysed by adenosine deaminase: ADA; adenosine deaminase CECR1: ADA2.
  Deoxyadenosine <=> Adenine. Deoxyadenosine + Orthophosphate <=> Adenine + 2-Deoxy-D-ribose 1-phosphate (R02557, EC 2.4.2.1). Catalysed by purine-nucleoside phosphorylase: PNP.

This pathway is Nucleotide metabolism - Pan troglodytes (chimpanzee).
KEGG pathway ptr01232
Class: Pathway map

## Modules complete in this genome
  Adenine ribonucleotide biosynthesis, IMP => ADP,ATP (M00049)
  Guanine ribonucleotide biosynthesis, IMP => GDP,GTP (M00050)
  Pyrimidine ribonucleotide biosynthesis, UMP => UDP/UTP,CDP/CTP (M00052)
  Deoxyribonucleotide biosynthesis, ADP/GDP/CDP/UDP => dATP/dGTP/dCTP/dUTP (M00053)
  Pyrimidine deoxyribonucleotide biosynthesis, UDP => dTTP (M00938)
  Guanine ribonucleotide degradation, GMP => Urate (M00959)
  Adenine ribonucleotide degradation, AMP => Urate (M00958)
